Organism: Escherichia coli (strain K12)
Category: Metabolic
Propagated by homology from PW002043

Description:
This pathway demonstrates the biosynthesis of tetrahydromonapterin in E.coli. However, it is still unclear about biological role of tetrahydromonapterin. GTP cyclohydrolase 1 generates formic acid and 7,8-dihydroneopterin 3'-triphosphate with cofactor GTP and water. 7,8-dihydroneopterin 3'-triphosphate is converted to dihydromonapterin-triphosphate by d-erythro-7,8-dihydroneopterin triphosphate epimerase (folX). Later, dihydromonapterin-triphosphate is hydroxylated to dihydromethysticin, and eventually form tetrahydromonapterin via dihydromonapterin reductase (folM) with cofactor NADPH.

Pathway: Tetrahydromonapterin Biosynthesis (PW488621)